One subsystem of Model Exported from COBRA Toolbox (emilpaulitz/PCM), a genome-scale metabolic model of an organism or community that the file does not name: 27 reactions and 4 genes.

reaction | equation | compartment | EC | gene rule | PMID
monogalactosyldiacylglycerol synthase | UDP-alpha-D-galactose [chloroplast] + [GL0201] DG(16:0/16:0) [chloroplastMembrane] → Uridine diphosphate [chloroplast] + H+, proton [chloroplast] + [GL0501] MGDG(16:0/16:0) [chloroplastMembrane] | several | 2.4.1.46 | - | 11553816
palmitoyl-(glycerolipid) 7-desaturase | O2, oxygen [chloroplast] + 2 H+, proton [chloroplast] + 2 Reduced ferredoxin [chloroplast] + [GL0501] MGDG(16:0/16:0) [chloroplastMembrane] → 2 H2O, water [chloroplast] + 2 Oxidized ferredoxin [chloroplast] + [GL0501] MGDG(16:0/16:1(7Z)) [chloroplastMembrane] | several | 1.14.19.42 | ATAre_2_3G24920 | 15579662
palmitoyl-(glycerolipid) 7-desaturase | O2, oxygen [chloroplast] + 2 H+, proton [chloroplast] + 2 Reduced ferredoxin [chloroplast] + [GL0501] MGDG(16:0/16:1(7Z)) [chloroplastMembrane] → 2 H2O, water [chloroplast] + 2 Oxidized ferredoxin [chloroplast] + [GL0501] MGDG(16:1(7Z)/16:1(7Z)) [chloroplastMembrane] | several | 1.14.19.42 | ATAre_2_3G24920 | 15579662
omega-6 fatty acid desaturase, chloroplastic | O2, oxygen [chloroplast] + 2 H+, proton [chloroplast] + 2 Reduced ferredoxin [chloroplast] + [GL0501] MGDG(16:1(7Z)/16:1(7Z)) [chloroplastMembrane] → 2 H2O, water [chloroplast] + 2 Oxidized ferredoxin [chloroplast] + [GL0501] MGDG(16:1(7Z)/16:2(7Z,10Z)) [chloroplastMembrane] | several | 1.14.19.23 | ATAre_2_4G37760 | -
omega-6 fatty acid desaturase, chloroplastic | O2, oxygen [chloroplast] + 2 H+, proton [chloroplast] + 2 Reduced ferredoxin [chloroplast] + [GL0501] MGDG(16:1(7Z)/16:2(7Z,10Z)) [chloroplastMembrane] → 2 H2O, water [chloroplast] + 2 Oxidized ferredoxin [chloroplast] + [GL0501] MGDG(16:2(7Z,10Z)/16:2(7Z,10Z)) [chloroplastMembrane] | several | 1.14.19.23 | ATAre_2_4G37760 | -
sn-2 acyl-lipid omega-3 desaturase, chloroplastic | O2, oxygen [chloroplast] + 2 H+, proton [chloroplast] + 2 Reduced ferredoxin [chloroplast] + [GL0501] MGDG(16:2(7Z,10Z)/16:2(7Z,10Z)) [chloroplastMembrane] → 2 H2O, water [chloroplast] + 2 Oxidized ferredoxin [chloroplast] + [GL0501] MGDG(16:2(7Z,10Z)/16:3(7Z,10Z,13Z)) [chloroplastMembrane] | several | 1.14.19.35 | ATAre_2_3G19980 or ATAre_2_5G14340 | 15545277
omega-6 fatty acid desaturase, chloroplastic | O2, oxygen [chloroplast] + 2 H+, proton [chloroplast] + 2 Reduced ferredoxin [chloroplast] + [GL0501] MGDG(16:0/16:1(7Z)) [chloroplastMembrane] → 2 H2O, water [chloroplast] + 2 Oxidized ferredoxin [chloroplast] + [GL0501] MGDG(16:0/16:2(7Z,10Z)) [chloroplastMembrane] | several | 1.14.19.23 | ATAre_2_4G37760 | -
sn-2 acyl-lipid omega-3 desaturase, chloroplastic | O2, oxygen [chloroplast] + 2 H+, proton [chloroplast] + 2 Reduced ferredoxin [chloroplast] + [GL0501] MGDG(16:0/16:2(7Z,10Z)) [chloroplastMembrane] → 2 H2O, water [chloroplast] + 2 Oxidized ferredoxin [chloroplast] + [GL0501] MGDG(16:0/16:3(7Z,10Z,13Z)) [chloroplastMembrane] | several | 1.14.19.35 | ATAre_2_3G19980 or ATAre_2_5G14340 | 15545277
palmitoyl-(glycerolipid) 7-desaturase | O2, oxygen [chloroplast] + 2 H+, proton [chloroplast] + 2 Reduced ferredoxin [chloroplast] + [GL0501] MGDG(18:1(9Z)/16:0), prokaryotic [chloroplastMembrane] → 2 H2O, water [chloroplast] + 2 Oxidized ferredoxin [chloroplast] + [GL0501] MGDG(18:1(9Z)/16:1(7Z)), prokaryotic [chloroplastMembrane] | several | 1.14.19.42 | ATAre_2_3G24920 | 15579662
omega-6 fatty acid desaturase, chloroplastic | O2, oxygen [chloroplast] + 2 H+, proton [chloroplast] + 2 Reduced ferredoxin [chloroplast] + [GL0501] MGDG(18:1(9Z)/16:1(7Z)), prokaryotic [chloroplastMembrane] → 2 H2O, water [chloroplast] + 2 Oxidized ferredoxin [chloroplast] + [GL0501] MGDG(18:2(9Z,12Z)/16:1(7Z)), prokaryotic [chloroplastMembrane] | several | 1.14.19.23 | ATAre_2_4G37760 | -
omega-6 fatty acid desaturase, chloroplastic | O2, oxygen [chloroplast] + 2 H+, proton [chloroplast] + 2 Reduced ferredoxin [chloroplast] + [GL0501] MGDG(18:2(9Z,12Z)/16:1(7Z)), prokaryotic [chloroplastMembrane] → 2 H2O, water [chloroplast] + 2 Oxidized ferredoxin [chloroplast] + [GL0501] MGDG(18:2(9Z,12Z)/16:2(7Z,10Z)), prokaryotic [chloroplastMembrane] | several | 1.14.19.23 | ATAre_2_4G37760 | -
sn-2 acyl-lipid omega-3 desaturase, chloroplastic | O2, oxygen [chloroplast] + 2 H+, proton [chloroplast] + 2 Reduced ferredoxin [chloroplast] + [GL0501] MGDG(18:2(9Z,12Z)/16:2(7Z,10Z)), prokaryotic [chloroplastMembrane] → 2 H2O, water [chloroplast] + 2 Oxidized ferredoxin [chloroplast] + [GL0501] MGDG(18:2(9Z,12Z)/16:3(7Z,10Z,13Z)), prokaryotic [chloroplastMembrane] | several | 1.14.19.35 | ATAre_2_3G19980 or ATAre_2_5G14340 | 15545277
sn-2 acyl-lipid omega-3 desaturase, chloroplastic | O2, oxygen [chloroplast] + 2 H+, proton [chloroplast] + 2 Reduced ferredoxin [chloroplast] + [GL0501] MGDG(18:2(9Z,12Z)/16:3(7Z,10Z,13Z)), prokaryotic [chloroplastMembrane] → 2 H2O, water [chloroplast] + 2 Oxidized ferredoxin [chloroplast] + [GL0501] MGDG(18:3(9Z,12Z,15Z)/16:3(7Z,10Z,13Z)), prokaryotic [chloroplastMembrane] | several | 1.14.19.35 | ATAre_2_3G19980 or ATAre_2_5G14340 | 15545277
sn-2 acyl-lipid omega-3 desaturase, chloroplastic | O2, oxygen [chloroplast] + 2 H+, proton [chloroplast] + 2 Reduced ferredoxin [chloroplast] + [GL0501] MGDG(18:2(9Z,12Z)/16:2(7Z,10Z)), prokaryotic [chloroplastMembrane] → 2 H2O, water [chloroplast] + 2 Oxidized ferredoxin [chloroplast] + [GL0501] MGDG(18:3(9Z,12Z,15Z)/16:2(7Z,10Z)), prokaryotic [chloroplastMembrane] | several | 1.14.19.35 | ATAre_2_3G19980 or ATAre_2_5G14340 | 15545277
sn-2 acyl-lipid omega-3 desaturase, chloroplastic | O2, oxygen [chloroplast] + 2 H+, proton [chloroplast] + 2 Reduced ferredoxin [chloroplast] + [GL0501] MGDG(18:3(9Z,12Z,15Z)/16:2(7Z,10Z)), prokaryotic [chloroplastMembrane] → 2 H2O, water [chloroplast] + 2 Oxidized ferredoxin [chloroplast] + [GL0501] MGDG(18:3(9Z,12Z,15Z)/16:3(7Z,10Z,13Z)), prokaryotic [chloroplastMembrane] | several | 1.14.19.35 | ATAre_2_3G19980 or ATAre_2_5G14340 | 15545277
omega-6 fatty acid desaturase, chloroplastic | O2, oxygen [chloroplast] + 2 H+, proton [chloroplast] + 2 Reduced ferredoxin [chloroplast] + [GL0501] MGDG(18:1(9Z)/16:1(7Z)), prokaryotic [chloroplastMembrane] → 2 H2O, water [chloroplast] + 2 Oxidized ferredoxin [chloroplast] + [GL0501] MGDG(18:1(9Z)/16:2(7Z,10Z)), prokaryotic [chloroplastMembrane] | several | 1.14.19.23 | ATAre_2_4G37760 | -
omega-6 fatty acid desaturase, chloroplastic | O2, oxygen [chloroplast] + 2 H+, proton [chloroplast] + 2 Reduced ferredoxin [chloroplast] + [GL0501] MGDG(18:1(9Z)/16:2(7Z,10Z)), prokaryotic [chloroplastMembrane] → 2 H2O, water [chloroplast] + 2 Oxidized ferredoxin [chloroplast] + [GL0501] MGDG(18:2(9Z,12Z)/16:2(7Z,10Z)), prokaryotic [chloroplastMembrane] | several | 1.14.19.23 | ATAre_2_4G37760 | -
digalactosyldiacylglycerol synthase | UDP-alpha-D-galactose [chloroplast] + [GL0501] MGDG(18:1(9Z)/16:1(7Z)), prokaryotic [chloroplastMembrane] → Uridine diphosphate [chloroplast] + H+, proton [chloroplast] + [GL0501] DGDG(18:1(9Z)/16:1(7Z)), prokaryotic [chloroplastMembrane] | several | 2.4.1.241 | - | -
omega-6 fatty acid desaturase, chloroplastic | O2, oxygen [chloroplast] + 2 H+, proton [chloroplast] + 2 Reduced ferredoxin [chloroplast] + [GL0501] DGDG(18:1(9Z)/16:0), prokaryotic [chloroplastMembrane] → 2 H2O, water [chloroplast] + 2 Oxidized ferredoxin [chloroplast] + [GL0501] DGDG(18:2(9Z,12Z)/16:0), prokaryotic [chloroplastMembrane] | several | 1.14.19.23 | ATAre_2_4G37760 | -
sn-2 acyl-lipid omega-3 desaturase, chloroplastic | O2, oxygen [chloroplast] + 2 H+, proton [chloroplast] + 2 Reduced ferredoxin [chloroplast] + [GL0501] DGDG(18:2(9Z,12Z)/16:0), prokaryotic [chloroplastMembrane] → 2 H2O, water [chloroplast] + 2 Oxidized ferredoxin [chloroplast] + [GL0501] DGDG(18:3(9Z,12Z,15Z)/16:0), prokaryotic [chloroplastMembrane] | several | 1.14.19.35 | ATAre_2_3G19980 or ATAre_2_5G14340 | 15545277
omega-6 fatty acid desaturase, chloroplastic | O2, oxygen [chloroplast] + 2 H+, proton [chloroplast] + 2 Reduced ferredoxin [chloroplast] + [GL0501] DGDG(18:1(9Z)/16:2(7Z,10Z)), prokaryotic [chloroplastMembrane] → 2 H2O, water [chloroplast] + 2 Oxidized ferredoxin [chloroplast] + [GL0501] DGDG(18:2(9Z,12Z)/16:2(7Z,10Z)), prokaryotic [chloroplastMembrane] | several | 1.14.19.23 | ATAre_2_4G37760 | -
sn-2 acyl-lipid omega-3 desaturase, chloroplastic | O2, oxygen [chloroplast] + 2 H+, proton [chloroplast] + 2 Reduced ferredoxin [chloroplast] + [GL0501] DGDG(18:2(9Z,12Z)/16:2(7Z,10Z)), prokaryotic [chloroplastMembrane] → 2 H2O, water [chloroplast] + 2 Oxidized ferredoxin [chloroplast] + [GL0501] DGDG(18:3(9Z,12Z,15Z)/16:2(7Z,10Z)), prokaryotic [chloroplastMembrane] | several | 1.14.19.35 | ATAre_2_3G19980 or ATAre_2_5G14340 | 15545277
omega-6 fatty acid desaturase, chloroplastic | O2, oxygen [chloroplast] + 2 H+, proton [chloroplast] + 2 Reduced ferredoxin [chloroplast] + [GL0501] DGDG(16:1(7Z)/16:1(7Z)) [chloroplastMembrane] → 2 H2O, water [chloroplast] + 2 Oxidized ferredoxin [chloroplast] + [GL0501] DGDG(16:1(7Z)_16:2(7Z,10Z)) [chloroplastMembrane] | several | 1.14.19.23 | ATAre_2_4G37760 | -
omega-6 fatty acid desaturase, chloroplastic | O2, oxygen [chloroplast] + 2 H+, proton [chloroplast] + 2 Reduced ferredoxin [chloroplast] + [GL0501] DGDG(16:1(7Z)_16:2(7Z,10Z)) [chloroplastMembrane] → 2 H2O, water [chloroplast] + 2 Oxidized ferredoxin [chloroplast] + [GL0501] DGDG(16:2(7Z,10Z)/16:2(7Z,10Z)) [chloroplastMembrane] | several | 1.14.19.23 | ATAre_2_4G37760 | -
sn-2 acyl-lipid omega-3 desaturase, chloroplastic | O2, oxygen [chloroplast] + 2 H+, proton [chloroplast] + 2 Reduced ferredoxin [chloroplast] + [GL0501] DGDG(16:2(7Z,10Z)/16:2(7Z,10Z)) [chloroplastMembrane] → 2 H2O, water [chloroplast] + 2 Oxidized ferredoxin [chloroplast] + [GL0501] DGDG(16:2(7Z,10Z)/16:3(7Z,10Z,13Z)) [chloroplastMembrane] | several | 1.14.19.35 | ATAre_2_3G19980 or ATAre_2_5G14340 | 15545277
sn-2 acyl-lipid omega-3 desaturase, chloroplastic | O2, oxygen [chloroplast] + 2 H+, proton [chloroplast] + 2 Reduced ferredoxin [chloroplast] + [GL0501] DGDG(18:2(9Z,12Z)/16:3(7Z,10Z,13Z)), prokaryotic [chloroplastMembrane] → 2 H2O, water [chloroplast] + 2 Oxidized ferredoxin [chloroplast] + [GL0501] DGDG(18:3(9Z,12Z,15Z)/16:3(7Z,10Z,13Z)), prokaryotic [chloroplastMembrane] | several | 1.14.19.35 | ATAre_2_3G19980 or ATAre_2_5G14340 | 15545277
monogalactosyldiacylglycerol synthase | UDP-alpha-D-galactose [chloroplast] + [GL0201] DG(18:1(9Z)/16:0), prokaryotic [chloroplastMembrane] → Uridine diphosphate [chloroplast] + H+, proton [chloroplast] + [GL0501] MGDG(18:1(9Z)/16:0), prokaryotic [chloroplastMembrane] | several | 2.4.1.46 | - | 11553816

Genes: ATAre_2_3G24920, ATAre_2_4G37760, ATAre_2_3G19980, ATAre_2_5G14340

Subsystem: galactolipid synthesis, prokaryotic pathway